One subsystem of Path2Models BMID000000140297, a genome-scale metabolic model of Oligotropha carboxidovorans (strain ATCC 49405 / DSM 1227 / OM5): 1 reaction and 1 gene.
The model assigns no subsystems; reactions are grouped by the KEGG pathway of their KEGG reaction, so a group may be only a fragment of its pathway. Arrows are two-way because the pipeline did not curate directions.

- 1-acylglycerone 3-phosphate + fatty alcohol <=> Long-chain acid anion + O-alkylglycerone phosphate in the intracellular. 1-Acyl-glycerone-3-phosphate:long-chain-alcohol O-3-phospho-2-oxopropanyltransferase (EC 2.5.1.26), encoded by OCAR_5302. KEGG R04311.

Subsystem: Ether lipid metabolism